Pyruvate metabolism in an organism or community that the file does not name
Subsystem of NausubeliERTm6 (maureencarey/paradigm), a genome-scale metabolic model of an organism or community that the file does not name. It holds 3 reactions and 4 genes.
The model file names no subsystems; reactions are grouped by the subsystem or pathway that their identifiers have in BiGG, VMH, KEGG or MetaCyc, so a group may be only a fragment of its pathway.

- Acetate + ATP + CoA → Acetyl-CoA + AMP + Diphosphate in the cytoplasm. Acetyl-CoA synthetase (EC 6.2.1.1), encoded by NESG_00399-t26_1-p1. Rhea 23177, 23176; KEGG R00235; MetaNetX MNXR95413.
- CoA + Flavodoxin (oxidized) - obsolete + H+ + Pyruvate → Acetyl-CoA + CO2 + Flavodoxin (reduced) - obsolete in the cytoplasm. Pyruvate flavodoxin oxidoreductase (EC 1.2.7.1, 1.2.7.-), encoded by NESG_01417-t26_1-p1. KEGG R10866; MetaNetX MNXR102515.
- 2-(alpha-Hydroxyethyl)thiamine diphosphate + Lipoamide → S-Acetyldihydrolipoamide + Thiamine diphosphate in the cytoplasm. Pyruvate dehydrogenase (lipoamide), mitochondrial irreversible (EC 1.2.4.1), encoded by (NESG_00228-t26_1-p1 and NESG_01688-t26_1-p1) or NESG_01688-t26_1-p1. MetaNetX MNXR102429.